A KEGG organism pathway
Organism: Megasphaera stantonii (Prokaryotes > Bacteria > other Bacillota > Megasphaera) (part 2 of 5)
Genes are placed on KEGG's reference pathway by orthology. The organism may not use every step.

Reaction sequence 29 (genes listed for only part of it):
(7) 7,8-Dihydroneopterin <=> 6-(Hydroxymethyl)-7,8-dihydropterin. 7,8-Dihydroneopterin <=> Glycolaldehyde + 6-(Hydroxymethyl)-7,8-dihydropterin (R03504, EC 4.1.2.25). Catalysed by 7,8-dihydroneopterin aldolase/epimerase/oxygenase: folB (DKB62_01690).
(8) 6-(Hydroxymethyl)-7,8-dihydropterin <=> 6-Hydroxymethyl-7,8-dihydropterin diphosphate. ATP + 6-(Hydroxymethyl)-7,8-dihydropterin <=> AMP + 6-Hydroxymethyl-7,8-dihydropterin diphosphate (R03503, EC 2.7.6.3). Catalysed by 2-amino-4-hydroxy-6-hydroxymethyldihydropteridine diphosphokinase: folK (DKB62_01685).
(9) From the product of step 7: 6-(Hydroxymethyl)-7,8-dihydropterin <=> Dihydropteroate. 6-(Hydroxymethyl)-7,8-dihydropterin + 4-Aminobenzoate <=> Dihydropteroate + H2O (R03066, EC 2.5.1.15). Catalysed by dihydropteroate synthase: folP (DKB62_07760).
(10) From the product of step 8: 6-Hydroxymethyl-7,8-dihydropterin diphosphate <=> Dihydropteroate. 6-Hydroxymethyl-7,8-dihydropterin diphosphate + 4-Aminobenzoate <=> Diphosphate + Dihydropteroate (R03067, EC 2.5.1.15). Catalysed by dihydropteroate synthase: folP.
(11) Dihydropteroate <=> Dihydrofolate. Reaction R02237. No gene is listed for this step.
(12) Dihydrofolate <=> Tetrahydrofolate. Tetrahydrofolate + NAD+ <=> Dihydrofolate + NADH + H+ (R00936, EC 1.5.1.3). Catalysed by dihydrofolate reductase: DKB62_10955. Alternatively: Tetrahydrofolate + NADP+ <=> Dihydrofolate + NADPH + H+ (R00939, EC 1.5.1.3). Catalysed by dihydrofolate reductase: DKB62_10955.

Reaction sequence 30 (genes listed for only part of it):
(1) 5-Phospho-alpha-D-ribose 1-diphosphate + L-Glutamine <=> 5-Phosphoribosylamine. 5-Phosphoribosylamine + Diphosphate + L-Glutamate <=> L-Glutamine + 5-Phospho-alpha-D-ribose 1-diphosphate + H2O (R01072, EC 2.4.2.14). Catalysed by amidophosphoribosyltransferase: DKB62_01655.
(2) 5-Phosphoribosylamine <=> 5'-Phosphoribosylglycinamide. ATP + 5-Phosphoribosylamine + Glycine <=> ADP + Orthophosphate + 5'-Phosphoribosylglycinamide (R04144, EC 6.3.4.13). Catalysed by phosphoribosylamine---glycine ligase: DKB62_01635.
(3) 5'-Phosphoribosylglycinamide <=> 5'-Phosphoribosyl-N-formylglycinamide. 10-Formyltetrahydrofolate + 5'-Phosphoribosylglycinamide <=> Tetrahydrofolate + 5'-Phosphoribosyl-N-formylglycinamide (R04325, EC 2.1.2.2). Catalysed by phosphoribosylglycinamide formyltransferase 1: DKB62_01645.
(4) 5'-Phosphoribosyl-N-formylglycinamide <=> 2-(Formamido)-N1-(5'-phosphoribosyl)acetamidine. ATP + 5'-Phosphoribosyl-N-formylglycinamide + L-Glutamine + H2O <=> ADP + Orthophosphate + 2-(Formamido)-N1-(5'-phosphoribosyl)acetamidine + L-Glutamate (R04463, EC 6.3.5.3). Catalysed by phosphoribosylformylglycinamidine synthase: DKB62_06170.
(5) 2-(Formamido)-N1-(5'-phosphoribosyl)acetamidine <=> Aminoimidazole ribotide. ATP + 2-(Formamido)-N1-(5'-phosphoribosyl)acetamidine <=> ADP + Orthophosphate + Aminoimidazole ribotide (R04208, EC 6.3.3.1). Catalysed by phosphoribosylformylglycinamidine cyclo-ligase: DKB62_01650.
(6) Aminoimidazole ribotide <=> 5-Carboxyamino-1-(5-phospho-D-ribosyl)imidazole. Reaction R07404. No gene is listed for this step.
(7) 5-Carboxyamino-1-(5-phospho-D-ribosyl)imidazole <=> 1-(5-Phospho-D-ribosyl)-5-amino-4-imidazolecarboxylate (R07405, EC 5.4.99.18). Catalysed by 5-(carboxyamino)imidazole ribonucleotide mutase: purE (DKB62_01660).
(8) 1-(5-Phospho-D-ribosyl)-5-amino-4-imidazolecarboxylate <=> 1-(5'-Phosphoribosyl)-5-amino-4-(N-succinocarboxamide)-imidazole. ATP + 1-(5-Phospho-D-ribosyl)-5-amino-4-imidazolecarboxylate + L-Aspartate <=> ADP + Orthophosphate + 1-(5'-Phosphoribosyl)-5-amino-4-(N-succinocarboxamide)-imidazole (R04591, EC 6.3.2.6). Catalysed by phosphoribosylaminoimidazole-succinocarboxamide synthase: DKB62_12310.
(9) 1-(5'-Phosphoribosyl)-5-amino-4-(N-succinocarboxamide)-imidazole <=> 1-(5'-Phosphoribosyl)-5-amino-4-imidazolecarboxamide. 1-(5'-Phosphoribosyl)-5-amino-4-(N-succinocarboxamide)-imidazole <=> Fumarate + 1-(5'-Phosphoribosyl)-5-amino-4-imidazolecarboxamide (R04559, EC 4.3.2.2). Catalysed by adenylosuccinate lyase: DKB62_05880.
(10) 1-(5'-Phosphoribosyl)-5-amino-4-imidazolecarboxamide <=> 1-(5'-Phosphoribosyl)-5-formamido-4-imidazolecarboxamide. 10-Formyltetrahydrofolate + 1-(5'-Phosphoribosyl)-5-amino-4-imidazolecarboxamide <=> Tetrahydrofolate + 1-(5'-Phosphoribosyl)-5-formamido-4-imidazolecarboxamide (R04560, EC 2.1.2.3). Catalysed by phosphoribosylaminoimidazolecarboxamide formyltransferase / IMP cyclohydrolase: DKB62_10535.
(11) 1-(5'-Phosphoribosyl)-5-formamido-4-imidazolecarboxamide <=> IMP. IMP + H2O <=> 1-(5'-Phosphoribosyl)-5-formamido-4-imidazolecarboxamide (R01127, EC 3.5.4.10). Catalysed by phosphoribosylaminoimidazolecarboxamide formyltransferase / IMP cyclohydrolase: DKB62_10535.

Reaction sequence 31 (genes listed for only part of it):
(1) CO2 + D-Ribulose 1,5-bisphosphate <=> 3-Phospho-D-glycerate. Reaction R00024. No gene is listed for this step.
(2) 3-Phospho-D-glycerate <=> 3-Phospho-D-glyceroyl phosphate. ATP + 3-Phospho-D-glycerate <=> ADP + 3-Phospho-D-glyceroyl phosphate (R01512, EC 2.7.2.3). Catalysed by phosphoglycerate kinase: pgk (DKB62_03450).
(3) 3-Phospho-D-glyceroyl phosphate <=> D-Glyceraldehyde 3-phosphate. D-Glyceraldehyde 3-phosphate + Orthophosphate + NAD+ <=> 3-Phospho-D-glyceroyl phosphate + NADH + H+ (R01061, EC 1.2.1.12). Catalysed by glyceraldehyde 3-phosphate dehydrogenase (phosphorylating): gap (DKB62_03465).
(4) D-Glyceraldehyde 3-phosphate <=> Glycerone phosphate (R01015, EC 5.3.1.1). Catalysed by triosephosphate isomerase (TIM): DKB62_03445.
(5) D-Glyceraldehyde 3-phosphate + Glycerone phosphate <=> D-Fructose 1,6-bisphosphate. D-Fructose 1,6-bisphosphate <=> Glycerone phosphate + D-Glyceraldehyde 3-phosphate (R01068, EC 4.1.2.13). Catalysed by fructose-bisphosphate aldolase, class II: fba (DKB62_01540).
(6) D-Fructose 1,6-bisphosphate <=> D-Fructose 6-phosphate. D-Fructose 1,6-bisphosphate + H2O <=> D-Fructose 6-phosphate + Orthophosphate (R00762, EC 3.1.3.11). Catalysed by fructose-1,6-bisphosphatase II: glpX (DKB62_08725); fructose-1,6-bisphosphatase III: DKB62_03975.
(7) D-Fructose 6-phosphate + D-Glyceraldehyde 3-phosphate <=> D-Erythrose 4-phosphate + D-Xylulose 5-phosphate (R01067, EC 2.2.1.1). Catalysed by transketolase: tkt (DKB62_08765), DKB62_10840, DKB62_10845, DKB62_11230, DKB62_11235.
(8) D-Erythrose 4-phosphate + Glycerone phosphate <=> Sedoheptulose 1,7-bisphosphate. Sedoheptulose 1,7-bisphosphate <=> Glycerone phosphate + D-Erythrose 4-phosphate (R01829, EC 4.1.2.13). Catalysed by fructose-bisphosphate aldolase, class II: fba.
(9) From the product of step 7: D-Erythrose 4-phosphate + D-Fructose 6-phosphate <=> Sedoheptulose 7-phosphate + D-Glyceraldehyde 3-phosphate. Reaction R08575. No gene is listed for this step.
(10) From the product of step 8: Sedoheptulose 1,7-bisphosphate <=> Sedoheptulose 7-phosphate. Reaction R01845. No gene is listed for this step.
(11) Sedoheptulose 7-phosphate + D-Glyceraldehyde 3-phosphate <=> D-Ribose 5-phosphate + D-Xylulose 5-phosphate (R01641, EC 2.2.1.1). Catalysed by transketolase: tkt, DKB62_10840, DKB62_10845, DKB62_11230, DKB62_11235.
(12) D-Ribose 5-phosphate <=> D-Ribulose 5-phosphate (R01056, EC 5.3.1.6). Catalysed by ribose 5-phosphate isomerase B: rpiB (DKB62_03100).
(13) From the product of step 11: D-Xylulose 5-phosphate <=> D-Ribulose 5-phosphate. D-Ribulose 5-phosphate <=> D-Xylulose 5-phosphate (R01529, EC 5.1.3.1). Catalysed by ribulose-phosphate 3-epimerase: DKB62_00425.
(14) D-Ribulose 5-phosphate <=> D-Ribulose 1,5-bisphosphate. Reaction R01523. No gene is listed for this step.

Reaction sequence 32 (genes listed for only part of it):
(1) Pyruvate <=> (S)-2-Acetolactate. (S)-2-Acetolactate + CO2 <=> 2 Pyruvate (R00226, EC 2.2.1.6). Catalysed by acetolactate synthase I/II/III large subunit: DKB62_02235, ilvB (DKB62_05445); acetolactate synthase I/III small subunit: DKB62_05440.
(2) (S)-2-Acetolactate <=> 3-Hydroxy-3-methyl-2-oxobutanoic acid (R05071, EC 1.1.1.86). Catalysed by ketol-acid reductoisomerase: DKB62_05450.
(3) 3-Hydroxy-3-methyl-2-oxobutanoic acid => (R)-2,3-Dihydroxy-3-methylbutanoate. (R)-2,3-Dihydroxy-3-methylbutanoate + NADP+ <=> 3-Hydroxy-3-methyl-2-oxobutanoic acid + NADPH + H+ (R04440, EC 1.1.1.86). Catalysed by ketol-acid reductoisomerase: DKB62_05450.
  Alternative to steps 2-3: (S)-2-Acetolactate => (R)-2,3-Dihydroxy-3-methylbutanoate. (R)-2,3-Dihydroxy-3-methylbutanoate + NADP+ <=> (S)-2-Acetolactate + NADPH + H+ (R04439, EC 1.1.1.86). Catalysed by ketol-acid reductoisomerase: DKB62_05450.
(4) (R)-2,3-Dihydroxy-3-methylbutanoate <=> 3-Methyl-2-oxobutanoic acid. (R)-2,3-Dihydroxy-3-methylbutanoate <=> 3-Methyl-2-oxobutanoic acid + H2O (R04441, EC 4.2.1.9). Catalysed by dihydroxy-acid dehydratase: ilvD (DKB62_02205), ilvD (DKB62_02805), ilvD (DKB62_05435).
(5) 3-Methyl-2-oxobutanoic acid <=> L-Valine. Reaction R01214. No gene is listed for this step.
(6) New starting compound: 2-Oxobutanoate <=> (S)-2-Aceto-2-hydroxybutanoate. Pyruvate + 2-Oxobutanoate <=> (S)-2-Aceto-2-hydroxybutanoate + CO2 (R08648, EC 2.2.1.6). Catalysed by acetolactate synthase I/II/III large subunit: DKB62_02235, ilvB; acetolactate synthase I/III small subunit: DKB62_05440.
(7) (S)-2-Aceto-2-hydroxybutanoate <=> (R)-3-Hydroxy-3-methyl-2-oxopentanoate (R05069, EC 1.1.1.86). Catalysed by ketol-acid reductoisomerase: DKB62_05450.
(8) (R)-3-Hydroxy-3-methyl-2-oxopentanoate => (R)-2,3-Dihydroxy-3-methylpentanoate. (R)-2,3-Dihydroxy-3-methylpentanoate + NADP+ <=> (R)-3-Hydroxy-3-methyl-2-oxopentanoate + NADPH + H+ (R05068, EC 1.1.1.86). Catalysed by ketol-acid reductoisomerase: DKB62_05450.
(9) (R)-2,3-Dihydroxy-3-methylpentanoate <=> (S)-3-Methyl-2-oxopentanoic acid. (R)-2,3-Dihydroxy-3-methylpentanoate <=> (S)-3-Methyl-2-oxopentanoic acid + H2O (R05070, EC 4.2.1.9). Catalysed by dihydroxy-acid dehydratase: ilvD.
(10) (S)-3-Methyl-2-oxopentanoic acid <=> L-Isoleucine. Reaction R02199. No gene is listed for this step.

Reaction sequence 33 (genes listed for only part of it):
(1) 5-Phospho-alpha-D-ribose 1-diphosphate <=> 1-(5-Phospho-D-ribosyl)-ATP. 1-(5-Phospho-D-ribosyl)-ATP + Diphosphate <=> ATP + 5-Phospho-alpha-D-ribose 1-diphosphate (R01071, EC 2.4.2.17). Catalysed by ATP phosphoribosyltransferase: DKB62_08070; ATP phosphoribosyltransferase regulatory subunit: DKB62_08065.
(2) 1-(5-Phospho-D-ribosyl)-ATP <=> Phosphoribosyl-AMP. 1-(5-Phospho-D-ribosyl)-ATP + H2O <=> Phosphoribosyl-AMP + Diphosphate (R04035, EC 3.6.1.31). Catalysed by phosphoribosyl-AMP cyclohydrolase / phosphoribosyl-ATP pyrophosphohydrolase: DKB62_08105.
(3) Phosphoribosyl-AMP <=> 5-(5-Phospho-D-ribosylaminoformimino)-1-(5-phosphoribosyl)-imidazole-4-carboxamide. Phosphoribosyl-AMP + H2O <=> 5-(5-Phospho-D-ribosylaminoformimino)-1-(5-phosphoribosyl)-imidazole-4-carboxamide (R04037, EC 3.5.4.19). Catalysed by phosphoribosyl-AMP cyclohydrolase / phosphoribosyl-ATP pyrophosphohydrolase: DKB62_08105.
(4) 5-(5-Phospho-D-ribosylaminoformimino)-1-(5-phosphoribosyl)-imidazole-4-carboxamide <=> N-(5'-Phospho-D-1'-ribulosylformimino)-5-amino-1-(5''-phospho-D-ribosyl)-4-imidazolecarboxamide (R04640, EC 5.3.1.16). Catalysed by phosphoribosylformimino-5-aminoimidazole carboxamide ribotide isomerase: hisA (DKB62_08095).
(5) N-(5'-Phospho-D-1'-ribulosylformimino)-5-amino-1-(5''-phospho-D-ribosyl)-4-imidazolecarboxamide <=> D-erythro-1-(Imidazol-4-yl)glycerol 3-phosphate. N-(5'-Phospho-D-1'-ribulosylformimino)-5-amino-1-(5''-phospho-D-ribosyl)-4-imidazolecarboxamide + L-Glutamine <=> D-erythro-1-(Imidazol-4-yl)glycerol 3-phosphate + 1-(5'-Phosphoribosyl)-5-amino-4-imidazolecarboxamide + L-Glutamate (R04558, EC 4.3.2.10). Catalysed by imidazole glycerol-phosphate synthase subunit HisF: DKB62_08100; imidazole glycerol-phosphate synthase subunit HisH: hisH (DKB62_08090).
(6) D-erythro-1-(Imidazol-4-yl)glycerol 3-phosphate <=> 3-(Imidazol-4-yl)-2-oxopropyl phosphate. D-erythro-1-(Imidazol-4-yl)glycerol 3-phosphate <=> 3-(Imidazol-4-yl)-2-oxopropyl phosphate + H2O (R03457, EC 4.2.1.19). Catalysed by imidazoleglycerol-phosphate dehydratase: DKB62_08085.
(7) 3-(Imidazol-4-yl)-2-oxopropyl phosphate <=> L-Histidinol phosphate. L-Histidinol phosphate + 2-Oxoglutarate <=> 3-(Imidazol-4-yl)-2-oxopropyl phosphate + L-Glutamate (R03243, EC 2.6.1.9). Catalysed by histidinol-phosphate aminotransferase: DKB62_07130, hisC.
(8) L-Histidinol phosphate <=> L-Histidinol. Reaction R03013. No gene is listed for this step.
(9) L-Histidinol <=> L-Histidinal. L-Histidinol + NAD+ <=> L-Histidinal + NADH + H+ (R03012, EC 1.1.1.23). Catalysed by histidinol dehydrogenase: hisD (DKB62_08075).
(10) L-Histidinal <=> L-Histidine. L-Histidinal + H2O + NAD+ <=> L-Histidine + NADH + H+ (R01163, EC 1.1.1.23). Catalysed by histidinol dehydrogenase: hisD.

Reaction sequence 34 (genes listed for only part of it):
(1) UDP-N-acetyl-alpha-D-glucosamine <=> UDP-3-O-(3-hydroxytetradecanoyl)-N-acetylglucosamine. (3R)-3-Hydroxytetradecanoyl-[acyl-carrier protein] + UDP-N-acetyl-alpha-D-glucosamine <=> Acyl-carrier protein + UDP-3-O-(3-hydroxytetradecanoyl)-N-acetylglucosamine (R04567, EC 2.3.1.129). Catalysed by UDP-N-acetylglucosamine acyltransferase: DKB62_09005.
(2) UDP-3-O-(3-hydroxytetradecanoyl)-N-acetylglucosamine <=> UDP-3-O-(3-hydroxytetradecanoyl)-D-glucosamine. UDP-3-O-(3-hydroxytetradecanoyl)-N-acetylglucosamine + H2O <=> UDP-3-O-(3-hydroxytetradecanoyl)-D-glucosamine + Acetate (R04587, EC 3.5.1.108). Catalysed by UDP-3-O-[3-hydroxymyristoyl] N-acetylglucosamine deacetylase: lpxC (DKB62_08995).
(3) UDP-3-O-(3-hydroxytetradecanoyl)-D-glucosamine <=> UDP-2,3-bis(3-hydroxytetradecanoyl)glucosamine. UDP-3-O-(3-hydroxytetradecanoyl)-D-glucosamine + (3R)-3-Hydroxytetradecanoyl-[acyl-carrier protein] <=> UDP-2,3-bis(3-hydroxytetradecanoyl)glucosamine + Acyl-carrier protein (R04550, EC 2.3.1.191). Catalysed by UDP-3-O-[3-hydroxymyristoyl] glucosamine N-acyltransferase: lpxD (DKB62_04380).
(4) UDP-2,3-bis(3-hydroxytetradecanoyl)glucosamine <=> Lipid X. UDP-2,3-bis(3-hydroxytetradecanoyl)glucosamine + H2O <=> UMP + Lipid X (R04549, EC 3.6.1.54). Catalysed by UDP-2,3-diacylglucosamine hydrolase: DKB62_09010.
(5) UDP-2,3-bis(3-hydroxytetradecanoyl)glucosamine + Lipid X <=> Lipid A disaccharide. UDP-2,3-bis(3-hydroxytetradecanoyl)glucosamine + Lipid X <=> UDP + Lipid A disaccharide (R04606, EC 2.4.1.182). Catalysed by lipid-A-disaccharide synthase: DKB62_09015.
(6) Lipid A disaccharide <=> 2,3,2'3'-Tetrakis(3-hydroxytetradecanoyl)-D-glucosaminyl-1,6-beta-D-glucosamine 1,4'-bisphosphate. ATP + Lipid A disaccharide <=> ADP + 2,3,2'3'-Tetrakis(3-hydroxytetradecanoyl)-D-glucosaminyl-1,6-beta-D-glucosamine 1,4'-bisphosphate (R04657, EC 2.7.1.130). Catalysed by tetraacyldisaccharide 4'-kinase: lpxK (DKB62_09030).
(7) 2,3,2'3'-Tetrakis(3-hydroxytetradecanoyl)-D-glucosaminyl-1,6-beta-D-glucosamine 1,4'-bisphosphate <=> 3-Deoxy-D-manno-octulosonyl-lipid IV(A). 2,3,2'3'-Tetrakis(3-hydroxytetradecanoyl)-D-glucosaminyl-1,6-beta-D-glucosamine 1,4'-bisphosphate + CMP-3-deoxy-D-manno-octulosonate <=> 3-Deoxy-D-manno-octulosonyl-lipid IV(A) + CMP (R04658, EC 2.4.99.12). Catalysed by 3-deoxy-D-manno-octulosonic-acid transferase: DKB62_09025.
(8) 3-Deoxy-D-manno-octulosonyl-lipid IV(A) <=> KDO2-lipid IVA. 3-Deoxy-D-manno-octulosonyl-lipid IV(A) + CMP-3-deoxy-D-manno-octulosonate <=> KDO2-lipid IVA + CMP (R05074, EC 2.4.99.13). Catalysed by 3-deoxy-D-manno-octulosonic-acid transferase: DKB62_09025.
(9) KDO2-lipid IVA <=> Lauroyl-KDO2-lipid IV(A). Dodecanoyl-[acyl-carrier protein] + KDO2-lipid IVA <=> Lauroyl-KDO2-lipid IV(A) + Acyl-carrier protein (R05146, EC 2.3.1.241). Catalysed by Kdo2-lipid IVA lauroyltransferase/acyltransferase: DKB62_04375, DKB62_09055.
(10) Lauroyl-KDO2-lipid IV(A) <=> KDO2-lipid A. Reaction R05075. No gene is listed for this step.

Reaction sequence 35 (genes listed for only part of it):
(1) alpha-D-Glucose <=> alpha-D-Glucose 6-phosphate. Reaction R01786 (DKB62_07765), as in step 1 of reaction sequence 21.
(2) alpha-D-Glucose 6-phosphate <=> D-Fructose 6-phosphate (R13199, EC 5.3.1.9). Catalysed by glucose-6-phosphate isomerase: DKB62_04510.
(3) D-Fructose 6-phosphate <=> D-Fructose 1,6-bisphosphate. ATP + D-Fructose 6-phosphate <=> ADP + D-Fructose 1,6-bisphosphate (R00756, EC 2.7.1.11). Catalysed by 6-phosphofructokinase 1: DKB62_00715.
(4) D-Fructose 1,6-bisphosphate <=> Glycerone phosphate + D-Glyceraldehyde 3-phosphate. Reaction R01068 (fba), as in step 5 of reaction sequence 31.
(5) Glycerone phosphate <=> D-Glyceraldehyde 3-phosphate. Reaction R01015 (DKB62_03445), as in step 4 of reaction sequence 31.
(6) D-Glyceraldehyde 3-phosphate <=> 3-Phospho-D-glyceroyl phosphate. Reaction R01061 (gap), as in step 3 of reaction sequence 31.
(7) 3-Phospho-D-glyceroyl phosphate <=> 3-Phospho-D-glycerate. Reaction R01512 (pgk), as in step 2 of reaction sequence 31.
(8) 3-Phospho-D-glycerate <=> 2-Phospho-D-glycerate. 2-Phospho-D-glycerate <=> 3-Phospho-D-glycerate (R01518, EC 5.4.2.11, 5.4.2.12). Catalysed by 2,3-bisphosphoglycerate-independent phosphoglycerate mutase: DKB62_03460; 2,3-bisphosphoglycerate-dependent phosphoglycerate mutase: DKB62_03500.
(9) 2-Phospho-D-glycerate <=> Phosphoenolpyruvate. Reaction R00658. No gene is listed for this step.
(10) Phosphoenolpyruvate <=> Pyruvate. ATP + Pyruvate <=> ADP + Phosphoenolpyruvate (R00200, EC 2.7.1.40). Catalysed by pyruvate kinase: pyk (DKB62_04600).

Reaction sequence 36 (genes listed for only part of it):
(1) GTP <=> 2,5-Diamino-6-(5-phospho-D-ribosylamino)pyrimidin-4(3H)-one. GTP + 4 H2O <=> Formate + 2,5-Diamino-6-(5-phospho-D-ribosylamino)pyrimidin-4(3H)-one + 2 Orthophosphate (R00425, EC 3.5.4.25). Catalysed by 3,4-dihydroxy 2-butanone 4-phosphate synthase / GTP cyclohydrolase II: DKB62_09435.
(2) 2,5-Diamino-6-(5-phospho-D-ribosylamino)pyrimidin-4(3H)-one <=> 5-Amino-6-(5'-phosphoribosylamino)uracil. 2,5-Diamino-6-(5-phospho-D-ribosylamino)pyrimidin-4(3H)-one + H2O <=> 5-Amino-6-(5'-phosphoribosylamino)uracil + Ammonia (R03459, EC 3.5.4.26). Catalysed by diaminohydroxyphosphoribosylaminopyrimidine deaminase / 5-amino-6-(5-phosphoribosylamino)uracil reductase: ribD (DKB62_00430).
(3) 5-Amino-6-(5'-phosphoribosylamino)uracil <=> 5-Amino-6-(5'-phospho-D-ribitylamino)uracil. 5-Amino-6-(5'-phospho-D-ribitylamino)uracil + NADP+ <=> 5-Amino-6-(5'-phosphoribosylamino)uracil + NADPH + H+ (R03458, EC 1.1.1.193). Catalysed by diaminohydroxyphosphoribosylaminopyrimidine deaminase / 5-amino-6-(5-phosphoribosylamino)uracil reductase: ribD.
(4) 5-Amino-6-(5'-phospho-D-ribitylamino)uracil <=> 5-Amino-6-(1-D-ribitylamino)uracil. Reaction R07280. No gene is listed for this step.
(5) New starting compound: D-Ribulose 5-phosphate <=> L-3,4-Dihydroxybutan-2-one 4-phosphate. D-Ribulose 5-phosphate <=> L-3,4-Dihydroxybutan-2-one 4-phosphate + Formate (R07281, EC 4.1.99.12). Catalysed by 3,4-dihydroxy 2-butanone 4-phosphate synthase / GTP cyclohydrolase II: DKB62_09435.
(6) 5-Amino-6-(1-D-ribitylamino)uracil + L-3,4-Dihydroxybutan-2-one 4-phosphate <=> 6,7-Dimethyl-8-(D-ribityl)lumazine. 5-Amino-6-(1-D-ribitylamino)uracil + L-3,4-Dihydroxybutan-2-one 4-phosphate <=> 6,7-Dimethyl-8-(D-ribityl)lumazine + 2 H2O + Orthophosphate (R04457, EC 2.5.1.78). Catalysed by 6,7-dimethyl-8-ribityllumazine synthase: DKB62_00440.
(7) 6,7-Dimethyl-8-(D-ribityl)lumazine <=> Riboflavin. 2 6,7-Dimethyl-8-(D-ribityl)lumazine <=> Riboflavin + 5-Amino-6-(1-D-ribitylamino)uracil (R00066, EC 2.5.1.9). Catalysed by riboflavin synthase: DKB62_00435.
(8) Riboflavin <=> FMN. ATP + Riboflavin <=> ADP + FMN (R00549, EC 2.7.1.26). Catalysed by riboflavin kinase / FMN adenylyltransferase: DKB62_10830.
(9) FMN <=> FAD. ATP + FMN <=> Diphosphate + FAD (R00161, EC 2.7.7.2). Catalysed by riboflavin kinase / FMN adenylyltransferase: DKB62_10830.

Reaction sequence 37 (genes listed for only part of it):
(1) beta-D-Glucose 6-phosphate <=> D-Glucono-1,5-lactone 6-phosphate. Reaction R02736 or R10907. No gene is listed for this step.
(2) D-Glucono-1,5-lactone 6-phosphate <=> 6-Phospho-D-gluconate. Reaction R02035. No gene is listed for this step.
(3) 6-Phospho-D-gluconate <=> D-Ribulose 5-phosphate. 6-Phospho-D-gluconate + NADP+ <=> D-Ribulose 5-phosphate + CO2 + NADPH + H+ (R01528, EC 1.1.1.44). Catalysed by 6-phosphogluconate dehydrogenase: DKB62_12400. Alternatively: 6-Phospho-D-gluconate + NAD+ <=> D-Ribulose 5-phosphate + CO2 + NADH + H+ (R10221, EC 1.1.1.343). Catalysed by 6-phosphogluconate dehydrogenase: DKB62_12400.
(4) D-Ribulose 5-phosphate <=> D-Xylulose 5-phosphate. Reaction R01529 (DKB62_00425), as in step 13 of reaction sequence 31.
(5) From the product of step 3: D-Ribulose 5-phosphate <=> D-Ribose 5-phosphate. Reaction R01056 (rpiB), as in step 12 of reaction sequence 31.
(6) D-Ribose 5-phosphate + D-Xylulose 5-phosphate <=> Sedoheptulose 7-phosphate + D-Glyceraldehyde 3-phosphate. Reaction R01641 (tkt, DKB62_10840, DKB62_10845, DKB62_11230, DKB62_11235), as in step 11 of reaction sequence 31.
(7) Sedoheptulose 7-phosphate + D-Glyceraldehyde 3-phosphate <=> D-Erythrose 4-phosphate + D-Fructose 6-phosphate. Reaction R08575. No gene is listed for this step.
(8) D-Erythrose 4-phosphate + D-Xylulose 5-phosphate <=> D-Fructose 6-phosphate + D-Glyceraldehyde 3-phosphate. Reaction R01067 (tkt, DKB62_10840, DKB62_10845, DKB62_11230, DKB62_11235), as in step 7 of reaction sequence 31.
(9) D-Fructose 6-phosphate <=> alpha-D-Glucose 6-phosphate. Reaction R13199 (DKB62_04510), as in step 2 of reaction sequence 35.
(10) alpha-D-Glucose 6-phosphate <=> beta-D-Glucose 6-phosphate (R02739, EC 5.3.1.9). Catalysed by glucose-6-phosphate isomerase: DKB62_04510.

Reaction sequence 38 (genes listed for only part of it):
(1) L-Aspartate <=> 4-Phospho-L-aspartate. Reaction R00480 (DKB62_12200), as in step 1 of reaction sequence 2.
(2) 4-Phospho-L-aspartate <=> L-Aspartate 4-semialdehyde. Reaction R02291 (DKB62_10240), as in step 2 of reaction sequence 2.
(3) L-Aspartate 4-semialdehyde <=> L-Homoserine. Reaction R01773 (DKB62_08945), as in step 3 of reaction sequence 6. Alternatively: Reaction R01775 (DKB62_08945), as in step 3 of reaction sequence 6.
(4) L-Homoserine <=> O-Succinyl-L-homoserine. Succinyl-CoA + L-Homoserine <=> CoA + O-Succinyl-L-homoserine (R01777, EC 2.3.1.46). Catalysed by homoserine O-succinyltransferase/O-acetyltransferase: DKB62_03090.
(5) O-Succinyl-L-homoserine <=> L-Cystathionine. Reaction R03260. No gene is listed for this step.
(6) From the product of step 3: L-Homoserine <=> O-Phospho-L-homoserine. Reaction R01771 (DKB62_08950), as in step 4 of reaction sequence 6.
(7) O-Phospho-L-homoserine <=> L-Cystathionine. Reaction R13363. No gene is listed for this step.
(8) L-Cystathionine <=> L-Homocysteine. L-Cystathionine + H2O <=> L-Homocysteine + Ammonia + Pyruvate (R01286, EC 4.4.1.13). Catalysed by cysteine-S-conjugate beta-lyase: DKB62_07530.
(9) L-Homocysteine <=> L-Methionine. 5-Methyltetrahydrofolate + L-Homocysteine <=> Tetrahydrofolate + L-Methionine (R00946, EC 2.1.1.13). Catalysed by 5-methyltetrahydrofolate--homocysteine methyltransferase: DKB62_00195.

Reaction sequence 39 (genes listed for only part of it):
(1) Acetyl-CoA + Oxaloacetate <=> Citrate. Reaction R00351 (DKB62_06590), as in step 1 of reaction sequence 10.
(2) Citrate <=> Isocitrate. Reaction R01325 (DKB62_06585), as in step 2 of reaction sequence 10. Then: Reaction R01900 (DKB62_06585), as in step 2 of reaction sequence 10. Alternatively: Reaction R01324 (DKB62_06585), as in step 2 of reaction sequence 10.
(3) Isocitrate <=> 2-Oxoglutarate. Reaction R00709 (DKB62_06595), as in step 3 of reaction sequence 10.
(4) 2-Oxoglutarate + Enzyme N6-(lipoyl)lysine => [Dihydrolipoyllysine-residue succinyltransferase] S-succinyldihydrolipoyllysine. Reaction R00621 then R03316 or R01700. No gene is listed for this step.
(5) [Dihydrolipoyllysine-residue succinyltransferase] S-succinyldihydrolipoyllysine => Succinyl-CoA + Enzyme N6-(dihydrolipoyl)lysine. Reaction R02570. No gene is listed for this step.
(6) Enzyme N6-(dihydrolipoyl)lysine <=> Enzyme N6-(lipoyl)lysine. Reaction R07618. No gene is listed for this step.
  Alternative to steps 4-5: 2-Oxoglutarate <=> Succinyl-CoA. 2 Reduced ferredoxin + Succinyl-CoA + CO2 + 2 H+ <=> 2 Oxidized ferredoxin + 2-Oxoglutarate + CoA (R01197, EC 1.2.7.11, 1.2.7.3). Catalysed by 2-oxoglutarate/2-oxoacid ferredoxin oxidoreductase subunit alpha: DKB62_07945; 2-oxoglutarate/2-oxoacid ferredoxin oxidoreductase subunit beta: DKB62_07950; 2-oxoglutarate ferredoxin oxidoreductase subunit delta: DKB62_07940; 2-oxoglutarate ferredoxin oxidoreductase subunit gamma: DKB62_07955.
(7) Succinyl-CoA <=> Succinate. Reaction R00405 or R00432 or R00727 or R10343. No gene is listed for this step.
(8) Succinate <=> Fumarate. Reaction R02164. No gene is listed for this step.
(9) Fumarate <=> (S)-Malate. (S)-Malate <=> Fumarate + H2O (R01082, EC 4.2.1.2). Catalysed by fumarate hydratase, class II: fumC (DKB62_01630).
(10) (S)-Malate <=> Oxaloacetate. Reaction R00342 or R00361. No gene is listed for this step.

Reaction sequence 40 (genes listed for only part of it):
(1) Uroporphyrinogen III <=> Precorrin 2. Reaction R03194. No gene is listed for this step.
(2) Precorrin 2 <=> Precorrin 3A. S-Adenosyl-L-methionine + Precorrin 2 <=> S-Adenosyl-L-homocysteine + Precorrin 3A + H+ (R03948, EC 2.1.1.130). Catalysed by precorrin-2/cobalt-factor-2 C20-methyltransferase: cobI.
(3) Precorrin 3A <=> Precorrin 3B. Reaction R05217. No gene is listed for this step.
(4) Precorrin 3B <=> Precorrin 4. S-Adenosyl-L-methionine + Precorrin 3B <=> S-Adenosyl-L-homocysteine + Precorrin 4 (R05180, EC 2.1.1.131). Catalysed by precorrin-3B C17-methyltransferase / cobalt-factor III methyltransferase: cobJ.
(5) Precorrin 4 <=> Precorrin 5. S-Adenosyl-L-methionine + Precorrin 4 <=> S-Adenosyl-L-homocysteine + Precorrin 5 (R05181, EC 2.1.1.133). Catalysed by precorrin-4/cobalt-precorrin-4 C11-methyltransferase: cobM.
(6) Precorrin 5 <=> Precorrin 6X. Reaction R05219. No gene is listed for this step.
(7) Precorrin 6X <=> Precorrin 6Y. Precorrin 6Y + NADP+ <=> Precorrin 6X + NADPH + H+ (R05150, EC 1.3.1.54). Catalysed by precorrin-6A/cobalt-precorrin-6A reductase: cobK.
(8) Precorrin 6Y <=> Precorrin 8X. 2 S-Adenosyl-L-methionine + Precorrin 6Y <=> 2 S-Adenosyl-L-homocysteine + Precorrin 8X + CO2 (R05149, EC 2.1.1.132). Catalysed by precorrin-6B C5,15-methyltransferase / cobalt-precorrin-6B C5,C15-methyltransferase: DKB62_00750.
(9) Precorrin 8X <=> Hydrogenobyrinate (R05177, EC 5.4.99.61). Catalysed by precorrin-8X/cobalt-precorrin-8 methylmutase: cbiC.
(10) Hydrogenobyrinate <=> Hydrogenobyrinate a,c diamide. Hydrogenobyrinate + 2 L-Glutamine + 2 ATP + 2 H2O <=> Hydrogenobyrinate a,c diamide + 2 Orthophosphate + 2 L-Glutamate + 2 ADP (R05224, EC 6.3.5.9). Catalysed by cobyrinic acid a,c-diamide synthase: DKB62_00745.
(11) Hydrogenobyrinate a,c diamide <=> Cob(II)yrinate a,c diamide. Reaction R05227. No gene is listed for this step.

Reaction sequence 41 (genes listed for only part of it):
(1) Phosphoenolpyruvate + D-Erythrose 4-phosphate <=> 2-Dehydro-3-deoxy-D-arabino-heptonate 7-phosphate. Phosphoenolpyruvate + D-Erythrose 4-phosphate + H2O <=> 2-Dehydro-3-deoxy-D-arabino-heptonate 7-phosphate + Orthophosphate (R01826, EC 2.5.1.54). Catalysed by 3-deoxy-7-phosphoheptulonate synthase: DKB62_04185; 3-deoxy-7-phosphoheptulonate synthase: aroF (DKB62_04180).
(2) 2-Dehydro-3-deoxy-D-arabino-heptonate 7-phosphate <=> 3-Dehydroquinate. 2-Dehydro-3-deoxy-D-arabino-heptonate 7-phosphate <=> 3-Dehydroquinate + Orthophosphate (R03083, EC 4.2.3.4). Catalysed by 3-dehydroquinate synthase: aroB (DKB62_04170).
(3) 3-Dehydroquinate <=> 3-Dehydroshikimate. 3-Dehydroquinate <=> 3-Dehydroshikimate + H2O (R03084, EC 4.2.1.10). Catalysed by 3-dehydroquinate dehydratase I: DKB62_04110.
(4) 3-Dehydroshikimate <=> Shikimate. Reaction R02413. No gene is listed for this step.
(5) Shikimate <=> Shikimate 3-phosphate. ATP + Shikimate <=> ADP + Shikimate 3-phosphate (R02412, EC 2.7.1.71). Catalysed by shikimate kinase: DKB62_00720, DKB62_04145.
(6) Shikimate 3-phosphate <=> 5-O-(1-Carboxyvinyl)-3-phosphoshikimate. Phosphoenolpyruvate + Shikimate 3-phosphate <=> Orthophosphate + 5-O-(1-Carboxyvinyl)-3-phosphoshikimate (R03460, EC 2.5.1.19). Catalysed by 3-phosphoshikimate 1-carboxyvinyltransferase: aroA (DKB62_04165).
(7) 5-O-(1-Carboxyvinyl)-3-phosphoshikimate <=> Chorismate. 5-O-(1-Carboxyvinyl)-3-phosphoshikimate <=> Chorismate + Orthophosphate (R01714, EC 4.2.3.5). Catalysed by chorismate synthase: DKB62_04160.

Reaction sequence 42 (genes listed for only part of it):
(1) Sulfur-carrier protein <=> Adenylyl-[sulfur-carrier protein]. Reaction R07459. No gene is listed for this step.
(2) Adenylyl-[sulfur-carrier protein] <=> Thiocarboxy-[sulfur-carrier protein]. Reaction R07461. No gene is listed for this step.
(3) New starting compound: L-Tyrosine <=> Iminoglycine. L-Tyrosine + S-Adenosyl-L-methionine + Reduced acceptor <=> Iminoglycine + 4-Cresol + 5'-Deoxyadenosine + L-Methionine + Acceptor (R10246, EC 4.1.99.19). Catalysed by 2-iminoacetate synthase: DKB62_07670.
(4) 1-Deoxy-D-xylulose 5-phosphate + Iminoglycine + Thiocarboxy-[sulfur-carrier protein] <=> 2-[(2R,5Z)-2-Carboxy-4-methylthiazol-5(2H)-ylidene]ethyl phosphate. 1-Deoxy-D-xylulose 5-phosphate + Iminoglycine + Thiocarboxy-[sulfur-carrier protein] <=> 2-[(2R,5Z)-2-Carboxy-4-methylthiazol-5(2H)-ylidene]ethyl phosphate + Sulfur-carrier protein + 2 H2O (R10247, EC 2.8.1.10). Catalysed by thiazole synthase: DKB62_07675.
(5) 2-[(2R,5Z)-2-Carboxy-4-methylthiazol-5(2H)-ylidene]ethyl phosphate <=> 2-(2-Carboxy-4-methylthiazol-5-yl)ethyl phosphate. Reaction R09977. No gene is listed for this step.
(6) New starting compound: Aminoimidazole ribotide <=> 4-Amino-2-methyl-5-(phosphooxymethyl)pyrimidine. Aminoimidazole ribotide + S-Adenosyl-L-methionine <=> 4-Amino-2-methyl-5-(phosphooxymethyl)pyrimidine + 5'-Deoxyadenosine + L-Methionine + Formate + CO (R03472, EC 4.1.99.17). Catalysed by phosphomethylpyrimidine synthase: DKB62_00605.
(7) 4-Amino-2-methyl-5-(phosphooxymethyl)pyrimidine <=> 4-Amino-5-hydroxymethyl-2-methylpyrimidine diphosphate. Reaction R04509 (thiD), as in step 3 of reaction sequence 17.
(8) 4-Amino-5-hydroxymethyl-2-methylpyrimidine diphosphate + 2-(2-Carboxy-4-methylthiazol-5-yl)ethyl phosphate <=> Thiamin monophosphate. 4-Amino-5-hydroxymethyl-2-methylpyrimidine diphosphate + 2-(2-Carboxy-4-methylthiazol-5-yl)ethyl phosphate <=> Thiamin monophosphate + Diphosphate + CO2 (R10712, EC 2.5.1.3). Catalysed by thiamine-phosphate pyrophosphorylase: thiE.
(9) Thiamin monophosphate <=> Thiamin diphosphate. ATP + Thiamin monophosphate <=> ADP + Thiamin diphosphate (R00617, EC 2.7.4.16). Catalysed by thiamine-monophosphate kinase: thiL (DKB62_03240).

Reaction sequence 43:
(1) L-Glutamine <=> Carbamoyl phosphate. 2 ATP + L-Glutamine + HCO3- + H2O <=> 2 ADP + Orthophosphate + L-Glutamate + Carbamoyl phosphate (R00575, EC 6.3.5.5). Catalysed by carbamoyl-phosphate synthase large subunit: DKB62_05565; carbamoyl-phosphate synthase small subunit: DKB62_05570.
(2) Carbamoyl phosphate <=> N-Carbamoyl-L-aspartate. Carbamoyl phosphate + L-Aspartate <=> Orthophosphate + N-Carbamoyl-L-aspartate (R01397, EC 2.1.3.2). Catalysed by aspartate carbamoyltransferase catalytic subunit: DKB62_05580.
(3) N-Carbamoyl-L-aspartate <=> (S)-Dihydroorotate. (S)-Dihydroorotate + H2O <=> N-Carbamoyl-L-aspartate (R01993, EC 3.5.2.3). Catalysed by dihydroorotase: DKB62_05575.
(4) (S)-Dihydroorotate <=> Orotate. (S)-Dihydroorotate + NAD+ <=> Orotate + H+ + NADH (R01869, EC 1.3.1.14). Catalysed by dihydroorotate dehydrogenase electron transfer subunit: DKB62_01670; dihydroorotate dehydrogenase (NAD+) catalytic subunit: DKB62_01665.

The pathway described above: Metabolic pathways - Megasphaera stantonii
KEGG pathway meg01100
